# Nucleotide excision repair - Thermotoga maritima Tma100
KEGG pathway tmq03420
Organism: Thermotoga maritima Tma100 (Prokaryotes > Bacteria > Thermotogota > Thermotoga)
Genes are placed on KEGG's reference pathway by orthology. The organism may not use every step.
Class: Genetic Information Processing > Replication and repair

## Genes
* THMB_1480: transcription-repair coupling factor [K03723; EC 5.6.2.4]
* THMB_0490: excinuclease ABC subunit A [K03701]
* THMB_1805: excinuclease ABC subunit B [K03702]
* THMB_0272: excinuclease ABC subunit C [K03703]
* THMB_1263: ATPase AAA [K03657; EC 5.6.2.4]
* THMB_1660: DNA polymerase [K02335; EC 2.7.7.7]
* ligA (THMB_0096): NAD-dependent DNA ligase LigA [K01972; EC 6.5.1.2]
